Lactobacillus gasseri 2016 (Tjmoutinho/Lactobacillus): Glyoxylate and dicarboxylate metabolism
Organism: Lactobacillus gasseri 2016
3 reactions and 3 genes.
The model file names no subsystems; reactions are grouped by the subsystem or pathway that their identifiers have in BiGG, VMH, KEGG or MetaCyc, so a group may be only a fragment of its pathway.

reaction | equation | compartment | EC | gene rule | PMID
rxn01280_c: (R)-Glycerate:NAD+ oxidoreductase | NAD + Glycerate ⇌ NADH + H+ + Tartronate semialdehyde | cytosol | 1.1.1.60 | (1346615_._3_._peg_._297 or 1346615_._3_._peg_._298) or (1346615_._3_._peg_._297 or 1346615_._3_._peg_._298) | -
rxn01281_c: (R)-Glycerate:NADP+ oxidoreductase | NADP + Glycerate ⇌ NADPH + H+ + Tartronate semialdehyde | cytosol | 1.1.1.60 | (1346615_._3_._peg_._297 or 1346615_._3_._peg_._298) or (1346615_._3_._peg_._297 or 1346615_._3_._peg_._298) | -
rxn01014_c: hydroxypyruvate carboxy-lyase (glycolaldehyde-forming) | H+ + Hydroxypyruvate ⇌ CO2 + Glycolaldehyde | cytosol | 4.1.1.40 | 1346615_._3_._peg_._1643 | -

Genes: 1346615_._3_._peg_._297, 1346615_._3_._peg_._298, 1346615_._3_._peg_._1643